One subsystem of . (ModelSEED/MicrobiomeNotebooks), a genome-scale metabolic model of Blautia wexlerae DSM 19850: 33 reactions and 20 genes.
The model file names no subsystems; reactions are grouped by the subsystem or pathway that their identifiers have in BiGG, VMH, KEGG or MetaCyc, so a group may be only a fragment of its pathway.

reaction | equation | compartment | EC | gene rule | PMID
(3R)-3-Hydroxybutanoyl-[acyl-carrier-protein] hydro-lyase | (R)-3-Hydroxyoctanoyl-[acyl-carrier protein] ⇌ H2O + (2E)-Octenoyl-[acp] | cytosol | 2.3.1.85, 2.3.1.86, 4.2.1.58 | NMGHJI_14290 | -
Octanoyl-[acyl-carrier protein]:malonyl-CoA C-acyltransferase(decarboxylating, oxoacyl- and enoyl-reducing) | NADH + H+ + (2E)-Octenoyl-[acp] → NAD + Octanoyl-ACP | cytosol | 1.3.1.9, 2.3.1.86 | NMGHJI_06485 | -
Octanoyl-[acyl-carrier protein]:malonyl-[acyl-carrier-protein] C-acyltransferase (decarboxylating) | Octanoyl-ACP + Malonyl-acyl-carrierprotein- → CO2 + 3-oxodecanoyl-acp + ACP | cytosol | 2.3.1.179, 2.3.1.180, 2.3.1.41 | NMGHJI_10225 or NMGHJI_10230 or NMGHJI_14300 | -
(3R)-3-Hydroxydecanoyl-[acyl-carrier-protein]:NADP+ oxidoreductase | NADP + (R)-3-Hydroxydecanoyl-[acyl-carrier protein] ⇌ NADPH + H+ + 3-oxodecanoyl-acp | cytosol | 1.1.1.100, 2.3.1.85, 2.3.1.86 | NMGHJI_13780 or NMGHJI_14305 or NMGHJI_21020 or NMGHJI_14305 | -
[Acyl-carrier-protein] acetyltransferase | CoA + H+ + hexadecanoyl-acp ⇌ Palmitoyl-CoA + ACP | cytosol | - | NMGHJI_10240 or NMGHJI_14310 | -
Malonyl-CoA:[acyl-carrier-protein] S-malonyltransferase | H+ + Malonyl-CoA + ACP ⇌ CoA + Malonyl-acyl-carrierprotein- | cytosol | 2.3.1.39, 2.3.1.85, 2.3.1.86 | (NMGHJI_10240 or NMGHJI_14310) and (NMGHJI_07580 or NMGHJI_14315 or NMGHJI_15960 or NMGHJI_21490) | -
butyryl-[acyl-carrier protein]:malonyl-[acyl-carrier-protein] C-acyltransferase (decarboxylating) | Butyryl-ACP + Malonyl-acyl-carrierprotein- → CO2 + 3-Oxohexanoyl-[acp] + ACP | cytosol | 2.3.1.179, 2.3.1.180, 2.3.1.41 | NMGHJI_10225 or NMGHJI_10230 or NMGHJI_14300 | -
(3R)-3-Hydroxyhexanoyl-[acyl-carrier-protein]:NADP+ oxidoreductase | NADP + D-3-Hydroxyhexanoyl-[acp] ⇌ NADPH + 3-Oxohexanoyl-[acp] | cytosol | 1.1.1.100, 2.3.1.85, 2.3.1.86 | NMGHJI_13780 or NMGHJI_14305 or NMGHJI_21020 or NMGHJI_14305 | -
acetyl-CoA:[acyl-carrier-protein] S-acetyltransferase | Acetyl-CoA + ACP ⇌ CoA + Acetyl-ACP | cytosol | 2.3.1.179, 2.3.1.180, 2.3.1.38 | NMGHJI_07580 or NMGHJI_14315 or NMGHJI_15960 or NMGHJI_21490 | -
Acyl-[acyl-carrier-protein]:malonyl-[acyl-carrier-protein] C-acyltransferase (decarboxylating) | Malonyl-acyl-carrierprotein- + Acetyl-ACP → CO2 + Acetoacetyl-ACP + ACP | cytosol | 2.3.1.179, 2.3.1.180, 2.3.1.41 | NMGHJI_10225 or NMGHJI_10230 or NMGHJI_14300 | -
(3R)-3-Hydroxybutanoyl-[acyl-carrier protein]:NADP+ oxidoreductase | NADP + (R)-3-Hydroxybutanoyl-[acyl-carrier protein] ⇌ NADPH + Acetoacetyl-ACP | cytosol | 1.1.1.100, 2.3.1.85, 2.3.1.86 | NMGHJI_13780 or NMGHJI_14305 or NMGHJI_21020 or NMGHJI_14305 | -
hexanoyl-[acyl-carrier protein]:malonyl-[acyl-carrier-protein] C-acyltransferase (decarboxylating) | H+ + Hexanoyl-ACP + Malonyl-acyl-carrierprotein- → CO2 + 3-oxooctanoyl-acp + ACP | cytosol | 2.3.1.179, 2.3.1.180, 2.3.1.41 | NMGHJI_10225 or NMGHJI_10230 or NMGHJI_14300 | -
(3R)-3-Hydroxyoctanoyl-[acyl-carrier-protein]:NADP+ oxidoreductase | NADP + (R)-3-Hydroxyoctanoyl-[acyl-carrier protein] ⇌ NADPH + H+ + 3-oxooctanoyl-acp | cytosol | 1.1.1.100, 2.3.1.85, 2.3.1.86 | NMGHJI_13780 or NMGHJI_14305 or NMGHJI_21020 or NMGHJI_14305 | -
Decanoyl-[acyl-carrier protein]:malonyl-[acyl-carrier-protein] C-acyltransferase (decarboxylating) | Decanoyl-ACP + Malonyl-acyl-carrierprotein- → CO2 + 3-oxododecanoyl-acp + ACP | cytosol | 2.3.1.179, 2.3.1.180, 2.3.1.41 | NMGHJI_10225 or NMGHJI_10230 or NMGHJI_14300 | -
(3R)-3-Hydroxydodecanoyl-[acyl-carrier-protein]:NADP+ oxidoreductase | NADP + D-3-Hydroxydodecanoyl-[acp] ⇌ NADPH + 3-oxododecanoyl-acp | cytosol | 1.1.1.100, 2.3.1.85, 2.3.1.86 | NMGHJI_13780 or NMGHJI_14305 or NMGHJI_21020 or NMGHJI_14305 | -
dodecanoyl-[acyl-carrier-protein]:malonyl-[acyl-carrier-protein] C-acyltransferase (decarboxylating) | Dodecanoyl-ACP + Malonyl-acyl-carrierprotein- → CO2 + 3-oxotetradecanoyl-acp + ACP | cytosol | 2.3.1.179, 2.3.1.180, 2.3.1.41 | NMGHJI_10225 or NMGHJI_10230 or NMGHJI_14300 | -
(3R)-3-Hydroxytetradecanoyl-[acyl-carrier-protein]:NADP+ oxidoreductase | NADP + HMA ⇌ NADPH + 3-oxotetradecanoyl-acp | cytosol | 1.1.1.100, 2.3.1.85, 2.3.1.86 | NMGHJI_13780 or NMGHJI_14305 or NMGHJI_21020 or NMGHJI_14305 | -
Tetradecanoyl-[acyl-carrier protein]:malonyl-[acyl-carrier-protein] C-acyltransferase (decarboxylating) | Myristoyl-ACP + Malonyl-acyl-carrierprotein- → CO2 + 3-oxohexadecanoyl-acp + ACP | cytosol | 2.3.1.179, 2.3.1.180, 2.3.1.41 | NMGHJI_10225 or NMGHJI_10230 or NMGHJI_14300 | -
(3R)-3-Hydroxypalmitoyl-[acyl-carrier-protein]:NADP+ oxidoreductase | NADP + R-3-hydroxypalmitoyl-acyl-carrierprotein- ⇌ NADPH + 3-oxohexadecanoyl-acp | cytosol | 1.1.1.100, 2.3.1.85, 2.3.1.86 | NMGHJI_13780 or NMGHJI_14305 or NMGHJI_21020 or NMGHJI_14305 | -
(3R)-3-Hydroxybutanoyl-[acyl-carrier-protein] hydro-lyase | (R)-3-Hydroxybutanoyl-[acyl-carrier protein] ⇌ H2O + But-2-enoyl-[acyl-carrier protein] | cytosol | 4.2.1.58 | NMGHJI_14290 | -
Butyryl-[acyl-carrier protein]:malonyl-CoA C-acyltransferase(decarboxylating, oxoacyl- and enoyl-reducing) | NADH + 2 H+ + But-2-enoyl-[acyl-carrier protein] → NAD + Butyryl-ACP | cytosol | 1.3.1.9, 2.3.1.86 | NMGHJI_06485 | -
(3R)-3-Hydroxypalmitoyl-[acyl-carrier-protein] hydro-lyase | HMA ⇌ H2O + (2E)-Tetradecenoyl-[acp] | cytosol | 2.3.1.85, 2.3.1.86, 4.2.1.59 | NMGHJI_14290 | -
Tetradecanoyl-[acyl-carrier protein]:malonyl-CoA C-acyltransferase(decarboxylating, oxoacyl- and enoyl-reducing) | NADH + 2 H+ + (2E)-Tetradecenoyl-[acp] → NAD + Myristoyl-ACP | cytosol | 1.3.1.9, 2.3.1.86 | NMGHJI_06485 | -
(3R)-3-Hydroxybutanoyl-[acyl-carrier-protein] hydro-lyase | D-3-Hydroxyhexanoyl-[acp] ⇌ H2O + (2E)-Hexenoyl-[acp] | cytosol | 2.3.1.85, 2.3.1.86, 4.2.1.58 | NMGHJI_14290 | -
Hexanoyl-[acyl-carrier protein]:malonyl-CoA C-acyltransferase(decarboxylating, oxoacyl- and enoyl-reducing) | NADH + H+ + (2E)-Hexenoyl-[acp] → NAD + Hexanoyl-ACP | cytosol | 1.3.1.9, 2.3.1.86 | NMGHJI_06485 | -
Palmitate:CoA ligase (AMP-forming) | ATP + CoA + Palmitate → PPi + AMP + H+ + Palmitoyl-CoA | cytosol | 6.2.1.3 | NMGHJI_15955 or NMGHJI_21500 | -
(3R)-3-Hydroxybutanoyl-[acyl-carrier-protein] hydro-lyase | D-3-Hydroxydodecanoyl-[acp] ⇌ H2O + (2E)-Dodecenoyl-[acp] | cytosol | 2.3.1.85, 2.3.1.86, 4.2.1.58 | NMGHJI_14290 | -
Dodecanoyl-[acyl-carrier protein]:malonyl-CoA C-acyltransferase(decarboxylating, oxoacyl- and enoyl-reducing) | NADH + 2 H+ + (2E)-Dodecenoyl-[acp] → NAD + Dodecanoyl-ACP | cytosol | 1.3.1.9, 2.3.1.86 | NMGHJI_06485 | -
Acetyl-CoA:carbon-dioxide ligase (ADP-forming) | ATP + Acetyl-CoA + H2CO3 → ADP + Phosphate + H+ + Malonyl-CoA | cytosol | 6.4.1.2 | NMGHJI_08225 or NMGHJI_08215 or NMGHJI_08215 or NMGHJI_10155 or NMGHJI_14280 | -
(3R)-3-Hydroxypalmitoyl-[acyl-carrier-protein] hydro-lyase | R-3-hydroxypalmitoyl-acyl-carrierprotein- ⇌ H2O + (2E)-Hexadecenoyl-[acp] | cytosol | 2.3.1.85, 2.3.1.86, 4.2.1.61 | NMGHJI_14290 | -
Hexadecanoyl-[acyl-carrier protein]:malonyl-CoA C-acyltransferase(decarboxylating, oxoacyl- and enoyl-reducing) | NADH + H+ + (2E)-Hexadecenoyl-[acp] → NAD + hexadecanoyl-acp | cytosol | 1.3.1.9, 2.3.1.86 | NMGHJI_06485 | -
(3R)-3-Hydroxybutanoyl-[acyl-carrier-protein] hydro-lyase | (R)-3-Hydroxydecanoyl-[acyl-carrier protein] ⇌ H2O + H+ + (2E)-Decenoyl-[acp] | cytosol | 2.3.1.85, 2.3.1.86, 4.2.1.58 | NMGHJI_14290 | -
Decanoyl-[acyl-carrier protein]:malonyl-CoA C-acyltransferase(decarboxylating, oxoacyl- and enoyl-reducing) | NADH + 2 H+ + (2E)-Decenoyl-[acp] → NAD + Decanoyl-ACP | cytosol | 1.3.1.9, 2.3.1.86 | NMGHJI_06485 | -

Subsystem: Fatty acid biosynthesis